filtered-Reactions.tbl (DriesClose/Validation-PaRMMoSaHN): serotonin degradation
Organism: an organism or community that the file does not name
41 reactions and 8 genes.

reaction | equation | compartment | EC | gene rule | PMID
rxn00196_c0: 2,5-dioxopentanoate:NADP+ 5-oxidoreductase | H2O + NADP + 2,5-Dioxopentanoate <-> 2 H+ + 2-Oxoglutarate + NADPH | cytosol | 1.2.1.3, 1.1.1.70 | OCPOBL_10960 or OCPOBL_13455 | -
rxn00543_c0: Ethanol:NAD+ oxidoreductase | NAD + Ethanol <-> H+ + NADH + Acetaldehyde | cytosol | 1.1.1.1 | OCPOBL_06535 or OCPOBL_15640 | -
rxn00506_c0: Acetaldehyde:NAD+ oxidoreductase | H2O + NAD + Acetaldehyde -> 2 H+ + NADH + Acetate | cytosol | 1.2.1.3, 1.1.1.70 | OCPOBL_10960 or OCPOBL_13455 | -
rxn00653_c0: 3-aminopropanal:NAD+ oxidoreductase | 2 H+ + NADH + beta-Alanine <-> H2O + NAD + 3-Aminopropanal | cytosol | 1.2.1.3, 1.1.1.70 | OCPOBL_10960 or OCPOBL_13455 | -
rxn00763_c0: Glycerol:NAD+ oxidoreductase | NAD + Glycerol <-> H+ + NADH + D-Glyceraldehyde | cytosol | 1.1.1.1 | OCPOBL_06535 or OCPOBL_15640 or OCPOBL_23490 | -
rxn01286_c0: D-Glyceraldehyde:NAD+ oxidoreductase | H2O + NAD + D-Glyceraldehyde -> 2 H+ + NADH + Glycerate | cytosol | 1.2.1.3, 1.1.1.70 | OCPOBL_10960 or OCPOBL_13455 | -
rxn01459_c0: 4-Aminobutyraldehyde:NAD+ oxidoreductase | H2O + NADP + 4-Aminobutanal -> 2 H+ + NADPH + GABA | cytosol | 1.2.1.3, 1.1.1.70 | OCPOBL_10960 or OCPOBL_13455 | -
rxn01530_c0: Retinol:NAD+ oxidoreductase | NAD + Retinol <-> H+ + NADH + Retinal | cytosol | 1.1.1.1 | OCPOBL_06535 or OCPOBL_15640 | -
rxn01710_c0: Propane-1,3-diol:NAD+ 1-oxidoreductase | H+ + NADH + Propanal <-> NAD + Optal | cytosol | 1.1.1.1 | OCPOBL_06535 or OCPOBL_10960 or OCPOBL_14770 or OCPOBL_15640 or OCPOBL_18875 | -
rxn01851_c0: 4-aminobutanal:NAD+ 1-oxidoreductase | H2O + NAD + 4-Aminobutanal -> 2 H+ + NADH + GABA | cytosol | 1.2.1.3, 1.1.1.70 | OCPOBL_10960 or OCPOBL_13455 | -
rxn01902_c0: Phenylethylalcohol:NAD+ oxidoreductase | NAD + 2-phenylethanol <-> H+ + NADH + alpha-Tolualdehyde | cytosol | 1.1.1.1 | OCPOBL_06535 or OCPOBL_15640 | -
rxn01937_c0: Indole-3-acetaldehyde:NAD+ oxidoreductase | H2O + NAD + Indoleacetaldehyde <-> 2 H+ + NADH + Indoleacetate | cytosol | 1.2.1.3, 1.1.1.70 | OCPOBL_10960 or OCPOBL_13455 | -
rxn02106_c0: 2-Propyn-1-al:NAD+ oxidoreductase | H2O + NAD + 2-Propyn-1-al <-> 2 H+ + NADH + Propynoate | cytosol | 1.2.1.3, 1.1.1.70 | OCPOBL_10960 or OCPOBL_13455 | -
rxn02122_c0: D-Glucuronolactone:NAD+ oxidoreductase | 2 H2O + NAD + Glucurone -> 3 H+ + NADH + D-Glucarate | cytosol | 1.2.1.3, 1.1.1.70 | OCPOBL_10960 or OCPOBL_13455 | -
rxn02350_c0: 4-Trimethylammoniobutanal:NAD+ 1-oxidoreductase | H2O + NAD + 4-Trimethylammoniobutanal <-> 2 H+ + NADH + gamma-butyrobetaine | cytosol | 1.2.1.3, 1.1.1.70 | OCPOBL_10960 or OCPOBL_13455 | -
rxn02364_c0: 3,4-Dihydroxyphenylacetaldehyde:NAD+ oxidoreductase | H2O + NAD + Protocatechuatealdehyde <-> 2 H+ + NADH + Homoprotocatechuate | cytosol | 1.2.1.3, 1.1.1.70 | OCPOBL_10960 or OCPOBL_13455 | -
rxn02729_c0: (S)-Methylmalonate semialdehyde:NAD+ oxidoreductase | H2O + NAD + 3-Oxo-2-methylpropanoate <-> 2 H+ + NADH + Methylmalonate | cytosol | 1.2.1.3, 1.1.1.70 | OCPOBL_10960 or OCPOBL_13455 | -
rxn02853_c0: Imidazole acetaldehyde:NAD+ oxidoreductase | H2O + NAD + Imidazole acetaldehyde <-> 2 H+ + NADH + 4-Imidazoleacetate | cytosol | 1.2.1.3, 1.1.1.70 | OCPOBL_10960 or OCPOBL_13455 | -
rxn02996_c0: 4-Hydroxyphenylethanol:NAD+ oxidoreductase | NAD + Tyrosol <-> H+ + NADH + 4-Hydroxyphenylacetaldehyde | cytosol | 1.1.1.1 | OCPOBL_06535 or OCPOBL_15640 | -
rxn03282_c0: rxn03282 | NAD + 5beta-Cholestane-3alpha,7alpha,26-triol <-> H+ + NADH + 3alpha,7alpha-Dihydroxy-5beta-cholestan-26-al | cytosol | 1.1.1.1 | OCPOBL_06535 or OCPOBL_15640 | -
rxn03106_c0: 3alpha,7alpha-Dihydroxy-5beta-cholestan-26-al:NAD+ oxidoreductase | H2O + NAD + 3alpha,7alpha-Dihydroxy-5beta-cholestan-26-al <-> 2 H+ + NADH + 3alpha,7alpha-Dihydroxy-5beta-cholestanate | cytosol | 1.2.1.3, 1.1.1.70 | OCPOBL_10960 or OCPOBL_13455 | -
rxn03333_c0: 3,4-Dihydroxyphenylethyleneglycol:NAD+ oxidoreductase | NAD + 3,4-Dihydroxyphenylethyleneglycol <-> H+ + NADH + 3,4-Dihydroxymandelaldehyde | cytosol | 1.1.1.1 | OCPOBL_06535 or OCPOBL_15640 | -
rxn03335_c0: 3,4-Dihydroxymandelaldehyde:NAD+ oxidoreductase | H2O + NAD + 3,4-Dihydroxymandelaldehyde <-> 2 H+ + NADH + Dihydroxymandelic acid | cytosol | 1.2.1.3, 1.1.1.70 | OCPOBL_10960 or OCPOBL_13455 | -
rxn03343_c0: 3-Methoxy-4-hydroxyphenylglycolaldehyde:NAD+ oxidoreductase | H2O + NAD + 3-Methoxy-4-hydroxyphenylglycolaldehyde <-> 2 H+ + NADH + Vanillylmandelic acid | cytosol | 1.2.1.3, 1.1.1.70 | OCPOBL_10960 or OCPOBL_13455 | -
rxn03354_c0: 5-Hydroxyindoleacetaldehyde:NAD+ oxidoreductase | H2O + NAD + 5-Hydroxyindoleacetaldehyde <-> 2 H+ + NADH + 5-Hydroxyindoleacetate | cytosol | 1.2.1.3, 1.1.1.70 | OCPOBL_10960 or OCPOBL_13455 | -
rxn03423_c0: N4-Acetylaminobutanal:NAD+ oxidoreductase | H2O + NAD + N4-Acetylaminobutanal <-> 2 H+ + NADH + 4-Acetamidobutanoate | cytosol | 1.2.1.3, 1.1.1.70 | OCPOBL_10960 or OCPOBL_13455 | -
rxn03598_c0: Chloroacetaldehyde:NAD+ oxidoreductase | H2O + NAD + 2-Chloroethanal <-> 2 H+ + NADH + Chloroacetic acid | cytosol | 1.2.1.3, 1.1.1.70 | OCPOBL_10960 or OCPOBL_13455 | -
rxn03955_c0: 3-Methylbutanol:NAD(P) oxidoreductase | NAD + Isoamyl alcohol <-> H+ + NADH + 3-Methylbutanal | cytosol | 1.1.1.1 | OCPOBL_06535 or OCPOBL_15640 | -
rxn04234_c0: Aldehyde:NAD+ oxidoreductase | H2O + NAD + Perillaldehyde <-> 2 H+ + NADH + Perillic acid | cytosol | 1.2.1.3, 1.1.1.70 | OCPOBL_10960 or OCPOBL_13455 | -
rxn04726_c0: 1-hydroxymethylnaphthalene:NAD+ oxidoreductase | NAD + 1-Naphthalenemethanol <-> H+ + NADH + 1-Naphthaldehyde | cytosol | 1.1.1.1 | OCPOBL_06535 or OCPOBL_15640 | -
rxn04736_c0: (2-naphthyl)methanol:NAD+ oxidoreductase | NAD + (2-Naphthyl)methanol <-> H+ + NADH + 2-Naphthaldehyde | cytosol | 1.1.1.1 | OCPOBL_06535 or OCPOBL_15640 | -
rxn04908_c0: Trichloroethanol:NAD+ oxidoreductase | H+ + NADH + Chloral hydrate -> H2O + NAD + Trichloroethanol | cytosol | 1.1.1.1 | OCPOBL_06535 or OCPOBL_15640 | -
rxn05946_c0: 3'-Phosphoadenylylsulfate:phenol sulfotransferase | 3-phosphoadenylylsulfate + Phenol -> H+ + Adenosine 3-5-bisphosphate + Arylsulfate | cytosol | 2.8.2.1 | OCPOBL_21180 | -
rxn09975_c0: 1-octanal dehydrogenase (NAD+) | H2O + NAD + octanal <-> 2 H+ + NADH + octanoate | cytosol | 1.2.1.3, 1.1.1.70 | OCPOBL_10960 or OCPOBL_13455 | -
rxn11809_c0: alcophosphamide:NAD+ oxidoreductase | H+ + NADH + Aldophosphamide <-> NAD + Alcophosphamide | cytosol | 1.1.1.1 | OCPOBL_06535 or OCPOBL_15640 | -
rxn11834_c0: 2-phenyl-1,3-propanediol monocarbamate:NAD+ oxidoreductase | NAD + 2-Phenyl-1,3-propanediol monocarbamate <-> H+ + NADH + 3-Carbamoyl-2-phenylpropionaldehyde | cytosol | 1.1.1.1 | OCPOBL_06535 or OCPOBL_15640 | -
rxn11838_c0: 4-hydroxy-5-phenyltetrahydro-1,3-oxazin-2-one:NAD+ oxidoreductase | NAD + 4-Hydroxy-5-phenyltetrahydro-1,3-oxazin-2-one <-> H+ + NADH + 5-Phenyl-1,3-oxazinane-2,4-dione | cytosol | 1.1.1.1 | OCPOBL_06535 or OCPOBL_15640 | -
rxn14054_c0: trans-3-Chloro-2-propene-1-ol:NAD+ oxidoreductase | NAD + trans-3-Chloro-2-propene-1-ol <-> H+ + NADH + 3-Chloroallyl aldehyde | cytosol | 1.1.1.1 | OCPOBL_06535 or OCPOBL_15640 | -
rxn14089_c0: cis-3-Chloro-2-propene-1-ol:NAD+ oxidoreductase | NAD + cis-3-Chloro-2-propene-1-ol <-> H+ + NADH + cis-3-Chloroallyl aldehyde | cytosol | 1.1.1.1 | OCPOBL_06535 or OCPOBL_15640 | -
rxn33160_c0: 3-Butyn-1-al:NAD+ oxidoreductase | H2O + NAD + 3-Butyn-1-al <-> 2 H+ + NADH + 3-Butynoate | cytosol | 1.2.1.3, 1.1.1.70 | OCPOBL_10960 or OCPOBL_13455 | -
rxn38862_c0: ALDEHYDE DEHYDROGENASE | H2O + NAD + 2-Oxopropanal -> Pyruvate + 2 H+ + NADH | cytosol | 1.2.1.3, 1.1.1.70 | OCPOBL_10960 or OCPOBL_13455 | -

Genes: OCPOBL_10960, OCPOBL_13455, OCPOBL_06535, OCPOBL_15640, OCPOBL_23490, OCPOBL_14770, OCPOBL_18875, OCPOBL_21180